tetracenomycin C biosynthesis in an organism or community that the file does not name
Subsystem of CH (cumbof/muODE), a genome-scale metabolic model of an organism or community that the file does not name. It holds 3 reactions and 1 gene.

- H+ + Malonyl-CoA -> CO2 + Acetyl-CoA in the cytosol. malonyl-CoA carboxy-lyase (acetyl-CoA-forming) (EC 4.1.1.9), encoded by CP036523_1_823.
- Methylmalonyl-CoA -> CO2 + Propionyl-CoA in the cytosol. Methylmalonyl-CoA carboxy-lyase (EC 4.1.1.9), encoded by CP036523_1_823.
- H+ + L-methylmalonyl-CoA -> CO2 + Propionyl-CoA in the cytosol. methylmalonyl-CoA carboxy-lyase (EC 4.1.1.9), encoded by CP036523_1_823.